One subsystem of agita_genomic (mishakula-group/Dechloromonas_agitata_GSM), a genome-scale metabolic model of an organism or community that the file does not name: 6 reactions and 1 gene.

1. alanine racemase, EC 5.1.1.10, 5.1.1.1
   L-Alanine-c0 <=> D-Alanine-c0  (cytosol)
   Genes: NZ_KI912532_1_2564372_2565454

2. glutamine racemase, EC 5.1.1.10, 5.1.1.1
   L-Glutamine-c0 <=> D-Glutamine  (cytosol)
   Genes: NZ_KI912532_1_2564372_2565454

3. serine racemase, EC 5.1.1.10, 5.1.1.1
   L-Serine-c0 <=> D-Serine-c0  (cytosol)
   Genes: NZ_KI912532_1_2564372_2565454

4. ornithine racemase, EC 5.1.1.10, 5.1.1.1
   Ornithine-c0 <=> D-Ornithine-c0  (cytosol)
   Genes: NZ_KI912532_1_2564372_2565454

5. 2-Amino-3-mercaptopropionic acid racemase, EC 5.1.1.10, 5.1.1.1
   L-Cysteine-c0 <=> D-Cysteine-c0  (cytosol)
   Genes: NZ_KI912532_1_2564372_2565454

6. amino-acid racemase, EC 5.1.1.10, 5.1.1.1
   L-Amino acid <=> D-Amino acid  (cytosol)
   Genes: NZ_KI912532_1_2564372_2565454

Subsystem: L-alanine degradation I